Path2Models BMID000000142271: Propanoate metabolism
Organism: Bartonella vinsonii subsp. berkhoffii (strain Winnie)
5 reactions and 7 genes.
The model assigns no subsystems; reactions are grouped by the KEGG pathway of their KEGG reaction, so a group may be only a fragment of its pathway. Arrows are two-way because the pipeline did not curate directions.

1. Acetyl-CoA:carbon-dioxide ligase (ADP-forming), EC 6.4.1.2
   H(+) + malonyl-CoA(5-) + ADP + phosphate ⇌ acetyl-CoA(4-) + ATP + bicarbonate  (intracellular)
   Genes: BVwin_00320 or BVwin_06710 or BVwin_06720 or BVwin_14920

2. Propionyladenylate:CoA propionyltransferase, EC 6.2.1.1, 6.2.1.17
   H(+) + AMP + propionyl-CoA(4-) ⇌ CoA + propanoyl-AMP(1-)  (intracellular)
   Genes: BVwin_13960

3. ATP:propanoate adenylyltransferase, EC 2.8.3.1, 6.2.1.1, 6.2.1.17
   H(+) + ATP + propionate ⇌ diphosphate(3-) + propanoyl-AMP(1-)  (intracellular)
   Genes: BVwin_13960

4. Succinate:CoA ligase (ADP-forming), EC 6.2.1.4, 6.2.1.5
   ADP + phosphate + succinyl-CoA(5-) ⇌ CoA + succinate(2-) + ATP  (intracellular)
   Genes: BVwin_15100 or BVwin_15110

5. Succinate:CoA ligase (GDP-forming), EC 6.2.1.4
   H(+) + CoA + succinate(2-) + GTP ⇌ GDP(2-) + phosphate + succinyl-CoA(5-)  (intracellular)
   Genes: BVwin_15100 or BVwin_15110